Pelotomaculum_0 (cgj-tang/MAMBO_MCMC_run): Nicotinate and nicotinamide metabolism
Organism: Pelotomaculum thermopropionicum SI
14 reactions and 15 genes.
The model file names no subsystems; reactions are grouped by the subsystem or pathway that their identifiers have in BiGG, VMH, KEGG or MetaCyc, so a group may be only a fragment of its pathway.

- H2O + Nicotinamide => NH3 + Niacin in the cytosol_0. Nicotinamide amidohydrolase (EC 3.5.1.19, 3.5.1.4), encoded by fig|370438.4.peg.1866.
- PPi + Nicotinate ribonucleotide <=> PRPP + Niacin in the cytosol_0. Nicotinate D ribonucleotide diphosphate phosphoribosyltransferase (EC 2.4.2.11), encoded by fig|370438.4.peg.1865.
- H+ + PRPP + Quinolinate => CO2 + PPi + Nicotinate ribonucleotide in the cytosol_0. Nicotinate nucleotide pyrophosphate phosphoribosyltransferase carboxylating (EC 2.4.2.19), encoded by (fig|370438.4.peg.533) or (fig|370438.4.peg.259).
- H2O + Nicotinate ribonucleotide => Phosphate + Nicotinate D-ribonucleoside in the cytosol_0. Nicotinate D-ribonucleotide phosphohydrolase (EC 3.1.3.5), encoded by (fig|370438.4.peg.2623) or (fig|370438.4.peg.2658).
- ATP + Nicotinate ribonucleotide <=> PPi + Deamido-NAD in the cytosol_0. ATP:nicotinamide-nucleotide adenylyltransferase (EC 2.7.7.1, 2.7.7.18), encoded by (fig|370438.4.peg.941) or ((fig|370438.4.peg.2514) or (fig|370438.4.peg.2834)) or (fig|370438.4.peg.941).
- H2O + ATP + L-Glutamine + Deamido-NAD => NAD + PPi + AMP + L-Glutamate + 2 H+ in the cytosol_0. Deamido-NAD+:L-glutamine amido-ligase (AMP-forming) (EC 6.3.5.1), encoded by fig|370438.4.peg.1033.
- ATP + NH3 + Deamido-NAD => NAD + PPi + AMP + 2 H+ in the cytosol_0. deamido NAD ammonia ligase AMP forming (EC 6.3.1.5, 6.3.5.1), encoded by fig|370438.4.peg.1033.
- ATP + NAD <=> NADP + ADP + H+ in the cytosol_0. ATP:NAD+ 2'-phosphotransferase (EC 2.7.1.23), encoded by fig|370438.4.peg.1346.
- H2O + 2,6-Dihydroxypseudooxynicotine <=> H+ + 2,6-Dihydroxypyridine + 4-Methylaminobutyrate in the cytosol_0. 2,6-dihydroxypseudooxynicotinehydrolase (EC 3.7.1.-, 3.7.1.19), encoded by fig|370438.4.peg.1073.
- O2 + L-Aspartate => H2O2 + H+ + Iminoaspartate in the cytosol_0. L aspartate oxygen oxidoreductase (EC 1.4.3.16), encoded by fig|370438.4.peg.256.
- Glycerone-phosphate + Iminoaspartate => 2 H2O + Phosphate + Quinolinate in the cytosol_0. glycerone phosphate iminosuccinate alkyltransferase cyclizing (EC 2.5.1.72), encoded by fig|370438.4.peg.261.
- H2O + Nicotinamide ribonucleotide => Phosphate + N-Ribosylnicotinamide in the cytosol_0. Nicotinamide ribonucleotide phosphohydrolase (EC 3.1.3.5), encoded by (fig|370438.4.peg.2623) or (fig|370438.4.peg.2658).
- ATP + N-Ribosylnicotinamide <=> ADP + H+ + Nicotinamide ribonucleotide in the cytosol_0. ATP:N-ribosylnicotinamide 5'-phosphotransferase (EC 2.7.1.22), encoded by fig|370438.4.peg.1431.
- ATP + Nicotinamide ribonucleotide <=> NAD + PPi in the cytosol_0. ATP:nicotinamide-nucleotide adenylyltransferase (EC 2.7.7.1, 2.7.7.18), encoded by ((fig|370438.4.peg.2834) or (fig|370438.4.peg.2514)) or (fig|370438.4.peg.941).

Genes: fig|370438.4.peg.261, fig|370438.4.peg.2623, fig|370438.4.peg.2658, fig|370438.4.peg.1033, fig|370438.4.peg.533, fig|370438.4.peg.259, fig|370438.4.peg.1866, fig|370438.4.peg.941, fig|370438.4.peg.2514, fig|370438.4.peg.2834, fig|370438.4.peg.1865, fig|370438.4.peg.1431, fig|370438.4.peg.1346, fig|370438.4.peg.1073, fig|370438.4.peg.256